Pathway: Metabolic pathways - Vibrio parahaemolyticus RIMD 2210633 (part 7 of 9)
KEGG pathway vpa01100
Organism: Vibrio parahaemolyticus RIMD 2210633 (Prokaryotes > Bacteria > other Gammaproteobacteria > Vibrio)
Projected from a reference pathway through KEGG orthologs, so not all of it need apply to this organism.

## Further reactions
3-Sulfinylpyruvate <=> 3-Sulfino-L-alanine. 3-Sulfino-L-alanine + 2-Oxoglutarate <=> 3-Sulfinylpyruvate + L-Glutamate (R02619, EC 2.6.1.1). Catalysed by aspartate aminotransferase: VPA0936.
L-Cysteine + [Enzyme]-cysteine <=> [Enzyme]-S-sulfanylcysteine. [Enzyme]-cysteine + L-Cysteine <=> [Enzyme]-S-sulfanylcysteine + L-Alanine (R07460, EC 2.8.1.7). Catalysed by cysteine desulfurase: VP0596.
Pyruvate <=> (R)-Lactate. (R)-Lactate + Quinone <=> Pyruvate + Hydroquinone (R11591, EC 1.1.5.12). Catalysed by D-lactate dehydrogenase (quinone): VPA1005.
Mercaptopyruvate <=> L-Cysteine. L-Cysteine + 2-Oxoglutarate <=> Mercaptopyruvate + Glutamate (R00896, EC 2.6.1.1). Catalysed by aspartate aminotransferase: VPA0936.
Methylglyoxal <=> Hydroxyacetone. Methylglyoxal + NADPH + H+ <=> Hydroxyacetone + NADP+ (R02528, EC 1.1.1.-). Catalysed by NADP-dependent alcohol dehydrogenase: VPA0829.
Phosphoenolpyruvate <=> Pyruvate. Nucleoside triphosphate + Pyruvate <=> NDP + Phosphoenolpyruvate (R02320, EC 2.7.1.40). Catalysed by pyruvate kinase: VP0356, VP2039, VPA0823.
Oxaloacetate <=> L-Aspartate. L-Aspartate + H2O + Oxygen <=> Oxaloacetate + Ammonia + Hydrogen peroxide (R00357, EC 1.4.3.16). Catalysed by L-aspartate oxidase: VP2580.
Oxaloacetate <=> Pyruvate. Oxaloacetate + 2 Sodium cation <=> Pyruvate + CO2 + 2 Sodium cation (R12212, EC 7.2.4.2). Catalysed by oxaloacetate decarboxylase (Na+ extruding) subunit alpha: VP2544; oxaloacetate decarboxylase (Na+ extruding) subunit gamma: VP2545; carboxybiotin decarboxylase: VP2543.
Glyoxylate <=> Glycolate. Glycolate + NAD+ <=> Glyoxylate + NADH + H+ (R00717, EC 1.1.1.29). Catalysed by glycerate dehydrogenase: VP2678.
2-Oxoglutarate <=> Succinyl-CoA. 2-Oxoglutarate + CoA + NAD+ <=> Succinyl-CoA + CO2 + NADH + H+ (R08549, EC 1.2.1.105). Catalysed by 2-oxoglutarate dehydrogenase E1 component: VP0847; dihydrolipoyl dehydrogenase: VP2517; 2-oxoglutarate dehydrogenase E2 component (dihydrolipoamide succinyltransferase): VP0848.
D-Glutamate <=> D-Glutamine. D-Glutamine + H2O <=> D-Glutamate + Ammonia (R01579, EC 3.5.1.2). Catalysed by glutaminase: VP2623.
L-Glutamine <=> D-Glutamine (R00579, EC 5.1.1.10). Catalysed by amino-acid racemase: VP2848.
Long-chain acyl-[acyl-carrier protein] <=> 5'-Methylthioadenosine. Acyl-[acyl-carrier protein] + S-Adenosyl-L-methionine <=> Acyl-carrier protein + 5'-Methylthioadenosine + N-Acyl-L-homoserine lactone (R08940, EC 2.3.1.184). Catalysed by acyl homoserine lactone synthase: VP1967.
2-Methylprop-2-enoyl-CoA <=> (S)-3-Hydroxyisobutyryl-CoA. 2-Methylprop-2-enoyl-CoA + H2O <=> (S)-3-Hydroxyisobutyryl-CoA (R04224, EC 4.2.1.17). Catalysed by 3-hydroxyacyl-CoA dehydrogenase / enoyl-CoA hydratase / 3-hydroxybutyryl-CoA epimerase: VP2208; 3-hydroxyacyl-CoA dehydrogenase / enoyl-CoA hydratase / 3-hydroxybutyryl-CoA epimerase / enoyl-CoA isomerase: VP0030.
(S)-3-Hydroxyisobutyrate <=> (S)-Methylmalonate semialdehyde. (S)-3-Hydroxyisobutyrate + NAD+ <=> (S)-Methylmalonate semialdehyde + NADH + H+ (R05066, EC 1.1.1.31). Catalysed by 3-hydroxyisobutyrate dehydrogenase: VPA0625, VPA1118.
(S)-Methylmalonate semialdehyde <=> Propanoyl-CoA. (S)-Methylmalonate semialdehyde + CoA + NAD+ <=> Propanoyl-CoA + CO2 + NADH + H+ (R00935, EC 1.2.1.27). Catalysed by malonate-semialdehyde dehydrogenase (acetylating) / methylmalonate-semialdehyde dehydrogenase: VPA0621, VPA1122.
(S)-Methylmalonate semialdehyde <=> Methylmalonate. (S)-Methylmalonate semialdehyde + NAD+ + H2O <=> Methylmalonate + NADH + H+ (R03869, EC 1.2.1.3). Catalysed by aldehyde dehydrogenase (NAD+): VP1776.
(S)-Methylmalonate semialdehyde <=> L-3-Aminoisobutanoate. L-3-Aminoisobutanoate + 2-Oxoglutarate <=> (S)-Methylmalonate semialdehyde + L-Glutamate (R04188, EC 2.6.1.22). Catalysed by 4-aminobutyrate aminotransferase / (S)-3-amino-2-methylpropionate transaminase / 5-aminovalerate transaminase: VP1771.
2-Methylpropanoyl-CoA <=> [Dihydrolipoyllysine-residue (2-methylpropanoyl)transferase] S-(2-methylpropanoyl)dihydrolipoyllysine. 2-Methylpropanoyl-CoA + Enzyme N6-(dihydrolipoyl)lysine <=> CoA + [Dihydrolipoyllysine-residue (2-methylpropanoyl)transferase] S-(2-methylpropanoyl)dihydrolipoyllysine (R02662, EC 2.3.1.168). Catalysed by 2-oxoisovalerate dehydrogenase E2 component (dihydrolipoyl transacylase): VPA0645.
D-Phenylalanine <=> Phenylpyruvate. D-Phenylalanine + H2O + Quinone <=> Phenylpyruvate + Ammonia + Hydroquinone (R01374, EC 1.4.5.1). Catalysed by D-amino-acid dehydrogenase: VP0623.
Phenylpyruvate <=> 2-Hydroxyphenylacetate. Phenylpyruvate + Oxygen <=> 2-Hydroxyphenylacetate + CO2 (R01372, EC 1.13.11.27). Catalysed by 4-hydroxyphenylpyruvate dioxygenase: VP1349.
L-Phenylalanine <=> N-Acetyl-L-phenylalanine. Acetyl-CoA + L-Phenylalanine <=> CoA + N-Acetyl-L-phenylalanine (R00693, EC 2.3.1.53). Catalysed by L-phenylalanine/L-methionine N-acetyltransferase: VPA1487.
L-Phenylalanine <=> 2-Phenylacetamide. L-Phenylalanine + Oxygen <=> 2-Phenylacetamide + CO2 (R00698, EC 1.11.1.21). Catalysed by catalase-peroxidase: VPA0453, VPA0768.
L-Phenylalanine <=> L-Tyrosine. Tetrahydrobiopterin + L-Phenylalanine + Oxygen <=> Dihydrobiopterin + L-Tyrosine + H2O (R01795, EC 1.14.16.1). Catalysed by phenylalanine-4-hydroxylase: VPA0576.
4-Coumaryl alcohol <=> p-Hydroxyphenyl lignin (R04007, EC 1.11.1.21). Catalysed by catalase-peroxidase: VPA0453, VPA0768.
Coniferyl alcohol <=> Guaiacyl lignin (R02596, EC 1.11.1.21). Catalysed by catalase-peroxidase: VPA0453, VPA0768.
Sinapyl alcohol <=> Syringyl lignin (R03919, EC 1.11.1.21). Catalysed by catalase-peroxidase: VPA0453, VPA0768.
Itaconate <=> Itaconyl-CoA. ATP + Itaconate + CoA <=> ADP + Orthophosphate + Itaconyl-CoA (R02404, EC 6.2.1.5). Catalysed by succinyl-CoA synthetase alpha subunit: VP0850; succinyl-CoA synthetase beta subunit: VP0849.
Glycerone phosphate <=> Methylglyoxal. Glycerone phosphate <=> Methylglyoxal + Orthophosphate (R01016, EC 4.2.3.3). Catalysed by methylglyoxal synthase: VPA0673.
D-Ribulose 5-phosphate <=> D-Ribulose. ATP + D-Ribulose <=> ADP + D-Ribulose 5-phosphate (R01526, EC 2.7.1.16). Catalysed by L-ribulokinase: VPA1674.
GTP <=> GMP. GTP + H2O <=> GMP + Diphosphate (R00426, EC 3.6.1.9). Catalysed by nucleoside triphosphate diphosphatase: VP2563.
GTP <=> Guanosine 3'-diphosphate 5'-triphosphate. ATP + GTP <=> AMP + Guanosine 3'-diphosphate 5'-triphosphate (R00429, EC 2.7.6.5). Catalysed by GTP pyrophosphokinase: VP2564; GTP diphosphokinase / guanosine-3',5'-bis(diphosphate) 3'-diphosphatase: VP0159.
Guanosine 3'-diphosphate 5'-triphosphate <=> Guanosine 3',5'-bis(diphosphate). Guanosine 3'-diphosphate 5'-triphosphate + H2O <=> Guanosine 3',5'-bis(diphosphate) + Orthophosphate (R03409, EC 3.6.1.11, 3.6.1.40). Catalysed by exopolyphosphatase / guanosine-5'-triphosphate,3'-diphosphate pyrophosphatase: VP0572, VP3003.
Guanosine 3',5'-bis(diphosphate) <=> GDP. Guanosine 3',5'-bis(diphosphate) + H2O <=> GDP + Diphosphate (R00336, EC 3.1.7.2). Catalysed by GTP diphosphokinase / guanosine-3',5'-bis(diphosphate) 3'-diphosphatase: VP0159.
GDP <=> GTP. GTP + Pyruvate <=> GDP + Phosphoenolpyruvate (R00430, EC 2.7.1.40). Catalysed by pyruvate kinase: VP0356, VP2039, VPA0823.
GTP <=> 3',5'-Cyclic GMP. GTP <=> 3',5'-Cyclic GMP + Diphosphate (R00434, EC 4.6.1.1). Catalysed by adenylate cyclase, class 1: VP2987; adenylate cyclase, class 2: VP1760.
GMP <=> Guanosine. ATP + Guanosine <=> ADP + GMP (R01228, EC 2.7.1.73). Catalysed by inosine kinase: VP1132, VPA0835.
Guanine <=> GMP. GMP + Diphosphate <=> Guanine + 5-Phospho-alpha-D-ribose 1-diphosphate (R01229, EC 2.4.2.22, 2.4.2.8). Catalysed by hypoxanthine phosphoribosyltransferase: VP2515; xanthine phosphoribosyltransferase: VP0673.
Xanthine <=> Xanthosine 5'-phosphate. Xanthosine 5'-phosphate + Diphosphate <=> Xanthine + 5-Phospho-alpha-D-ribose 1-diphosphate (R02142, EC 2.4.2.22, 2.4.2.8). Catalysed by hypoxanthine phosphoribosyltransferase: VP2515; xanthine phosphoribosyltransferase: VP0673.
Xanthosine 5'-phosphate <=> Xanthosine. Xanthosine 5'-phosphate + H2O <=> Xanthosine + Orthophosphate (R02719, EC 3.1.3.5). Catalysed by 5'-nucleotidase: VPA0855; 5'/3'-nucleotidase: VP2556; 5'-nucleotidase / UDP-sugar diphosphatase: VP0748, VP1207.
Xanthosine <=> Xanthine. Xanthosine + Orthophosphate <=> Xanthine + alpha-D-Ribose 1-phosphate (R02297, EC 2.4.2.1). Catalysed by purine-nucleoside phosphorylase: VP0066; purine-nucleoside phosphorylase: VP2433, VPA1475; purine/pyrimidine-nucleoside phosphorylase: VPA0057.
dGTP <=> dGMP. dGTP + H2O <=> dGMP + Diphosphate (R01855, EC 3.6.1.-). Catalysed by XTP/dITP diphosphohydrolase: VP2621.
dGTP <=> Deoxyguanosine. dGTP + H2O <=> Deoxyguanosine + Triphosphate (R01856, EC 3.1.5.1). Catalysed by dGTPase: VP0925.
Deoxyguanosine <=> dGMP. dGMP + H2O <=> Deoxyguanosine + Orthophosphate (R01968, EC 3.1.3.5, 3.1.3.89). Catalysed by 5'-nucleotidase: VPA0855; 5'/3'-nucleotidase: VP2556; 5'-deoxynucleotidase: VP0926; 5'-nucleotidase / UDP-sugar diphosphatase: VP0748, VP1207.
Deoxyguanosine <=> Guanine. Deoxyguanosine + Orthophosphate <=> Guanine + 2-Deoxy-D-ribose 1-phosphate (R01969, EC 2.4.2.1). Catalysed by purine-nucleoside phosphorylase: VP0066; purine-nucleoside phosphorylase: VP2433, VPA1475.
GTP <=> dGTP. GTP + Formate <=> dGTP + CO2 + H2O (R11633, EC 1.1.98.6). Catalysed by ribonucleoside-triphosphate reductase (formate): VPA0941.
Dihydrofolate <=> Folate. Dihydrofolate + NAD+ <=> Folate + NADH + H+ (R02235, EC 1.5.1.3). Catalysed by dihydrofolate reductase: VP0333.
Folate <=> Tetrahydrofolate. Tetrahydrofolate + 2 NAD+ <=> Folate + 2 NADH + 2 H+ (R00937, EC 1.5.1.3). Catalysed by dihydrofolate reductase: VP0333.
Tetrahydrofolate <=> 10-Formyltetrahydrofolate. 10-Formyltetrahydrofolate + H2O <=> Formate + Tetrahydrofolate (R00944, EC 3.5.1.10). Catalysed by formyltetrahydrofolate deformylase: VP0864.
Folinic acid <=> 5,10-Methenyltetrahydrofolate. ATP + Folinic acid + H+ <=> ADP + Orthophosphate + 5,10-Methenyltetrahydrofolate (R02301, EC 6.3.3.2). Catalysed by 5-formyltetrahydrofolate cyclo-ligase: VP2591.
Tetrahydrofolate <=> 10-Formyltetrahydrofolate. L-Methionyl-tRNA + 10-Formyltetrahydrofolate <=> Tetrahydrofolate + N-Formylmethionyl-tRNA (R03940, EC 2.1.2.9). Catalysed by methionyl-tRNA formyltransferase: VP3043.
Tetrahydrofolate <=> 5,10-Methenyltetrahydrofolate. 5'-Phosphoribosylglycinamide + 5,10-Methenyltetrahydrofolate + H2O <=> 5'-Phosphoribosyl-N-formylglycinamide + Tetrahydrofolate (R04326, EC 2.1.2.2). Catalysed by phosphoribosylglycinamide formyltransferase 1: VP2286.
Folate <=> Tetrahydrofolate. Tetrahydrofolate + 2 NADP+ <=> Folate + 2 NADPH + 2 H+ (R00940, EC 1.5.1.3). Catalysed by dihydrofolate reductase: VP0333.
Dihydrofolate <=> Folate. Dihydrofolate + NADP+ <=> Folate + NADPH + H+ (R02236, EC 1.5.1.3). Catalysed by dihydrofolate reductase: VP0333.
L-Methionine <=> Methanethiol. O-Acetyl-L-homoserine + Methanethiol <=> L-Methionine + Acetate (R00651, EC 2.5.1.49). Catalysed by O-acetylhomoserine (thiol)-lyase: VP0629.
Thiosulfate <=> Sulfite. Thiosulfate + Cyanide ion <=> Sulfite + Thiocyanate (R01931, EC 2.8.1.1). Catalysed by thiosulfate/3-mercaptopyruvate sulfurtransferase: VP1200, VPA1175; thiosulfate sulfurtransferase: VP2952; thiosulfate sulfurtransferase: VPA0284.
P1,P4-Bis(5'-adenosyl)tetraphosphate <=> ADP. P1,P4-Bis(5'-adenosyl)tetraphosphate + H2O <=> 2 ADP (R00125, EC 3.6.1.41). Catalysed by bis(5'-nucleosyl)-tetraphosphatase (symmetrical): VP0334.
AMP <=> Adenine. AMP + H2O <=> Adenine + D-Ribose 5-phosphate (R00182, EC 3.2.2.4). Catalysed by pyrimidine/purine-5'-nucleotide nucleosidase: VP0698.
Adenosine <=> Adenine. Adenosine + Orthophosphate <=> Adenine + alpha-D-Ribose 1-phosphate (R01561, EC 2.4.2.1). Catalysed by purine-nucleoside phosphorylase: VP0066; purine-nucleoside phosphorylase: VP2433, VPA1475; purine-nucleoside/S-methyl-5'-thioadenosine phosphorylase / adenosine deaminase: VP0560; purine/pyrimidine-nucleoside phosphorylase: VPA0057.
AMP <=> Adenine. AMP + Diphosphate <=> Adenine + 5-Phospho-alpha-D-ribose 1-diphosphate (R00190, EC 2.4.2.7). Catalysed by adenine phosphoribosyltransferase: VP2180.
ATP <=> AMP. ATP + H2O <=> AMP + Diphosphate (R00087, EC 3.6.1.9). Catalysed by nucleoside triphosphate diphosphatase: VP2563.
ATP <=> 3',5'-Cyclic AMP. ATP <=> 3',5'-Cyclic AMP + Diphosphate (R00089, EC 4.6.1.1). Catalysed by adenylate cyclase, class 1: VP2987; adenylate cyclase, class 2: VP1760.
3',5'-Cyclic AMP <=> AMP. 3',5'-Cyclic AMP + H2O <=> AMP (R00191, EC 3.1.4.53). Catalysed by 3',5'-cyclic-AMP phosphodiesterase: VP0428.
dATP <=> dADP. dATP + Pyruvate <=> dADP + Phosphoenolpyruvate (R01138, EC 2.7.1.40). Catalysed by pyruvate kinase: VP0356, VP2039, VPA0823.
dADP <=> dAMP. ATP + dAMP <=> ADP + dADP (R01547, EC 2.7.4.3). Catalysed by adenylate kinase: VP0822.
dAMP <=> Deoxyadenosine. dAMP + H2O <=> Deoxyadenosine + Orthophosphate (R02088, EC 3.1.3.5, 3.1.3.89). Catalysed by 5'-nucleotidase: VPA0855; 5'/3'-nucleotidase: VP2556; 5'-deoxynucleotidase: VP0926; 5'-nucleotidase / UDP-sugar diphosphatase: VP0748, VP1207.
Deoxyadenosine <=> Deoxyinosine. Deoxyadenosine + H2O <=> Deoxyinosine + Ammonia (R02556, EC 3.5.4.4). Catalysed by adenosine deaminase: VP0116.
Deoxyadenosine <=> Adenine. Deoxyadenosine + Orthophosphate <=> Adenine + 2-Deoxy-D-ribose 1-phosphate (R02557, EC 2.4.2.1). Catalysed by purine-nucleoside phosphorylase: VP0066; purine-nucleoside phosphorylase: VP2433, VPA1475.
ATP <=> dATP. ATP + Formate <=> dATP + CO2 + H2O (R11634, EC 1.1.98.6). Catalysed by ribonucleoside-triphosphate reductase (formate): VPA0941.
Dimethyl sulfide <=> Dimethyl sulfoxide. Dimethyl sulfide + Menaquinone + H2O <=> Dimethyl sulfoxide + Menaquinol (R09501, EC 1.8.5.3). Catalysed by anaerobic dimethyl sulfoxide reductase subunit A: VP1447; anaerobic dimethyl sulfoxide reductase subunit B: VP1448; anaerobic dimethyl sulfoxide reductase subunit C: VP1449.
L-Methionine <=> L-Methionine S-oxide. L-Methionine + Thioredoxin disulfide + H2O <=> L-Methionine S-oxide + Thioredoxin (R02025, EC 1.8.4.14). Catalysed by L-methionine (R)-S-oxide reductase: VP1608.
Cob(I)yrinate a,c diamide <=> Adenosyl cobyrinate a,c diamide. Cob(I)yrinate a,c diamide + ATP <=> Adenosyl cobyrinate a,c diamide + Triphosphate (R05220, EC 2.5.1.17). Catalysed by cob(I)alamin adenosyltransferase: cob(I)yrinic acid a.
1-(5'-Phosphoribosyl)-5-amino-4-imidazolecarboxamide <=> 5-Amino-4-imidazolecarboxyamide. 1-(5'-Phosphoribosyl)-5-amino-4-imidazolecarboxamide + Diphosphate <=> 5-Amino-4-imidazolecarboxyamide + 5-Phospho-alpha-D-ribose 1-diphosphate (R04378, EC 2.4.2.7). Catalysed by adenine phosphoribosyltransferase: VP2180.
IMP <=> Inosine. ATP + Inosine <=> ADP + IMP (R01131, EC 2.7.1.73). Catalysed by inosine kinase: VP1132, VPA0835.
Hypoxanthine <=> Adenine. Adenine + H2O <=> Hypoxanthine + Ammonia (R01244, EC 3.5.4.2). Catalysed by adenine deaminase: VPA1292.
Hypoxanthine <=> Deoxyinosine. Deoxyinosine + Orthophosphate <=> Hypoxanthine + 2-Deoxy-D-ribose 1-phosphate (R02748, EC 2.4.2.1). Catalysed by purine-nucleoside phosphorylase: VP0066; purine-nucleoside phosphorylase: VP2433, VPA1475.
IMP <=> Hypoxanthine. IMP + Diphosphate <=> Hypoxanthine + 5-Phospho-alpha-D-ribose 1-diphosphate (R01132, EC 2.4.2.8). Catalysed by hypoxanthine phosphoribosyltransferase: VP2515.
IMP <=> GMP. IMP + Ammonia + NADP+ <=> GMP + NADPH + H+ (R01134, EC 1.7.1.7). Catalysed by GMP reductase: VPA1159.
Dimethylallyl diphosphate <=> tRNA containing 6-isopentenyladenosine. Dimethylallyl diphosphate + tRNA adenine <=> Diphosphate + tRNA containing 6-isopentenyladenosine (R01122, EC 2.5.1.75). Catalysed by tRNA dimethylallyltransferase: VP2818.
3-Methyl-2-oxobutanoic acid <=> L-Valine. L-Valine + Pyruvate <=> 3-Methyl-2-oxobutanoic acid + L-Alanine (R01215, EC 2.6.1.66). Catalysed by valine--pyruvate aminotransferase: VP0019; alanine-synthesizing transaminase: VP0927.
3-Methyl-2-oxobutanoic acid <=> [Dihydrolipoyllysine-residue (2-methylpropanoyl)transferase] S-(2-methylpropanoyl)dihydrolipoyllysine. 3-Methyl-2-oxobutanoic acid + Enzyme N6-(lipoyl)lysine <=> [Dihydrolipoyllysine-residue (2-methylpropanoyl)transferase] S-(2-methylpropanoyl)dihydrolipoyllysine + CO2 (R01701, EC 1.2.4.4). Catalysed by 2-oxoisovalerate dehydrogenase E1 component subunit alpha: VPA0647; 2-oxoisovalerate dehydrogenase E1 component subunit beta: VPA0646.
2-Oxobutanoate <=> Propanoyl-CoA. 2-Oxobutanoate + CoA <=> Propanoyl-CoA + Formate (R06987, EC 2.3.1.54). Catalysed by formate C-acetyltransferase: VP0994.
2-Oxobutanoate <=> 2-(alpha-Hydroxypropyl)thiamine diphosphate. 2-Oxobutanoate + Thiamin diphosphate <=> 2-(alpha-Hydroxypropyl)thiamine diphosphate + CO2 (R10996, EC 1.2.4.4). Catalysed by 2-oxoisovalerate dehydrogenase E1 component subunit alpha: VPA0647; 2-oxoisovalerate dehydrogenase E1 component subunit beta: VPA0646.
2-(alpha-Hydroxypropyl)thiamine diphosphate <=> Enzyme N6-(S-propyldihydrolipoyl)lysine. 2-(alpha-Hydroxypropyl)thiamine diphosphate + Enzyme N6-(lipoyl)lysine <=> Enzyme N6-(S-propyldihydrolipoyl)lysine + Thiamin diphosphate (R10997, EC 1.2.4.4). Catalysed by 2-oxoisovalerate dehydrogenase E1 component subunit alpha: VPA0647; 2-oxoisovalerate dehydrogenase E1 component subunit beta: VPA0646.
(S)-3-Methyl-2-oxopentanoic acid <=> [Dihydrolipoyllysine-residue (2-methylpropanoyl)transferase] S-(2-methylbutanoyl)dihydrolipoyllysine. (S)-3-Methyl-2-oxopentanoic acid + Enzyme N6-(lipoyl)lysine <=> [Dihydrolipoyllysine-residue (2-methylpropanoyl)transferase] S-(2-methylbutanoyl)dihydrolipoyllysine + CO2 (R04225, EC 1.2.4.4). Catalysed by 2-oxoisovalerate dehydrogenase E1 component subunit alpha: VPA0647; 2-oxoisovalerate dehydrogenase E1 component subunit beta: VPA0646.
(S)-2-Methylbutanoyl-CoA <=> [Dihydrolipoyllysine-residue (2-methylpropanoyl)transferase] S-(2-methylbutanoyl)dihydrolipoyllysine. (S)-2-Methylbutanoyl-CoA + Enzyme N6-(dihydrolipoyl)lysine <=> CoA + [Dihydrolipoyllysine-residue (2-methylpropanoyl)transferase] S-(2-methylbutanoyl)dihydrolipoyllysine (R03174, EC 2.3.1.168). Catalysed by 2-oxoisovalerate dehydrogenase E2 component (dihydrolipoyl transacylase): VPA0645.
D-Fructose 1-phosphate <=> Glycerone phosphate. D-Fructose 1-phosphate <=> Glycerone phosphate + D-Glyceraldehyde (R02568, EC 4.1.2.13). Catalysed by fructose-bisphosphate aldolase, class II: VP2599.
D-Fructose 1-phosphate <=> D-Fructose 1,6-bisphosphate. ATP + D-Fructose 1-phosphate <=> ADP + D-Fructose 1,6-bisphosphate (R13203, EC 2.7.1.56). Catalysed by 1-phosphofructokinase: VPA0812.
D-Fructose <=> D-Fructose 1-phosphate. Protein N(pi)-phospho-L-histidine + D-Fructose <=> Protein histidine + D-Fructose 1-phosphate (R03232, EC 2.7.1.202). Catalysed by fructose PTS system EIIA component: VPA0298; fructose PTS system EIIB component: VPA1421; fructose PTS system EIIBC or EIIC component: VPA0811.
alpha-D-Glucose <=> beta-D-Glucose (R01602, EC 5.1.3.3). Catalysed by aldose 1-epimerase: VP2397.
alpha-D-Glucose 6-phosphate <=> alpha-D-Glucose. Protein N(pi)-phospho-L-histidine + D-Glucose <=> Protein histidine + alpha-D-Glucose 6-phosphate (R02738, EC 2.7.1.199). Catalysed by sugar PTS system EIIA component: VP0793; glucose PTS system EIICB or EIICBA component: VP2046, VPA1667.
CTP <=> CMP. CTP + H2O <=> CMP + Diphosphate (R00515, EC 3.6.1.9, 3.6.1.-). Catalysed by nucleoside triphosphate diphosphatase: VP2563; nucleoside triphosphate pyrophosphatase: VP2688.
CMP <=> Cytosine. CMP + H2O <=> Cytosine + D-Ribose 5-phosphate (R00510, EC 3.2.2.10). Catalysed by pyrimidine/purine-5'-nucleotide nucleosidase: VP0698.
CMP <=> Cytidine. CMP + H2O <=> Cytidine + Orthophosphate (R00511, EC 3.1.3.5, 3.1.3.-). Catalysed by 5'-nucleotidase: VPA0855; 5'/3'-nucleotidase: VP2556; pyrimidine 5'-nucleotidase: VPA0217; 5'-nucleotidase / UDP-sugar diphosphatase: VP0748, VP1207.
Cytidine <=> Uridine. Cytidine + H2O <=> Uridine + Ammonia (R01878, EC 3.5.4.5). Catalysed by cytidine deaminase: VP1298.
Uracil <=> Cytosine. Cytosine + H2O <=> Uracil + Ammonia (R00974, EC 3.5.4.1). Catalysed by cytosine/creatinine deaminase: VPA1243.
Cytidine <=> Cytosine. Cytidine + Orthophosphate <=> Cytosine + alpha-D-Ribose 1-phosphate (R02296, EC 2.4.2.2). Catalysed by purine/pyrimidine-nucleoside phosphorylase: VPA0057.
CMP <=> Cytidine. ATP + Cytidine <=> ADP + CMP (R00513, EC 2.7.1.48). Catalysed by uridine kinase: VP2067.
CMP <=> Cytidine. UTP + Cytidine <=> UDP + CMP (R00516). Catalysed by uridine kinase: VP2067.
CMP <=> Cytidine. GTP + Cytidine <=> GDP + CMP (R00517, EC 2.7.1.48). Catalysed by uridine kinase: VP2067.
CMP <=> Cytidine. dATP + Cytidine <=> dADP + CMP (R01548). Catalysed by uridine kinase: VP2067.
CMP <=> Cytidine. dGTP + Cytidine <=> dGDP + CMP (R02091). Catalysed by uridine kinase: VP2067.
CMP <=> Cytidine. dCTP + Cytidine <=> dCDP + CMP (R02371). Catalysed by uridine kinase: VP2067.
CMP <=> Cytidine. dUTP + Cytidine <=> dUDP + CMP (R02372). Catalysed by uridine kinase: VP2067.
CDP <=> CMP. ATP + CMP <=> ADP + CDP (R00512, EC 2.7.4.25). Catalysed by CMP/dCMP kinase: VP2031.
dUDP <=> dUMP. ATP + dUMP <=> ADP + dUDP (R02098, EC 2.7.4.9). Catalysed by dTMP kinase: VP2049.
dUMP <=> dCMP. dCMP + H2O <=> dUMP + Ammonia (R01663, EC 3.5.4.12). Catalysed by dCMP deaminase: VPA1192.
dUTP <=> UTP. UTP + Formate <=> dUTP + CO2 + H2O (R11635, EC 1.1.98.6). Catalysed by ribonucleoside-triphosphate reductase (formate): VPA0941.
CTP <=> dCTP. CTP + Formate <=> dCTP + CO2 + H2O (R11636, EC 1.1.98.6). Catalysed by ribonucleoside-triphosphate reductase (formate): VPA0941.
Glutaconyl-1-CoA <=> Crotonoyl-CoA. Glutaconyl-1-CoA <=> Crotonoyl-CoA + CO2 (R03028, EC 1.3.8.6, 7.2.4.5). Catalysed by carboxybiotin decarboxylase: VP2543.
L-Serine <=> D-Serine (R00589, EC 5.1.1.10). Catalysed by amino-acid racemase: VP2848.
D-Serine <=> Pyruvate. D-Serine <=> Pyruvate + Ammonia (R00221, EC 4.3.1.18). Catalysed by D-serine dehydratase: VP1248.
L-Serine <=> Dehydroalanine. L-Serine <=> Dehydroalanine + H2O (R00590, EC 4.3.1.17). Catalysed by L-serine dehydratase: VP1880, VPA0254.
L-Serine <=> 5,10-Methylenetetrahydromethanopterin. L-Serine + 5,6,7,8-Tetrahydromethanopterin <=> 5,10-Methylenetetrahydromethanopterin + Glycine + H2O (R09099, EC 2.1.2.1). Catalysed by glycine hydroxymethyltransferase: VP0715, VPA0803.
Chitin <=> N-Acetyl-D-glucosamine. Chitin + H2O <=> N-Acetyl-D-glucosamine + Chitin (R01206, EC 3.2.1.14). Catalysed by chitinase: VP2338, VPA0055.
Chitin <=> Chitobiose. Chitin + H2O <=> Chitobiose + Chitin (R02334, EC 3.2.1.14). Catalysed by chitinase: VP2338, VPA0055.
Chitobiose <=> N-Acetyl-D-glucosamine. Chitobiose + H2O <=> 2 N-Acetyl-D-glucosamine (R00022, EC 3.2.1.52). Catalysed by beta-N-acetylhexosaminidase: VP0545; hexosaminidase: VP0755, VP2486.
Chitobiose <=> N-Acetyl-alpha-D-glucosamine 1-phosphate. Chitobiose + Orthophosphate <=> N-Acetyl-D-glucosamine + N-Acetyl-alpha-D-glucosamine 1-phosphate (R09942, EC 2.4.1.280). Catalysed by N,N'-diacetylchitobiose phosphorylase: VP2487.
Uroporphyrinogen I <=> Coproporphyrinogen I. Uroporphyrinogen I <=> Coproporphyrinogen I + 4 CO2 (R04972, EC 4.1.1.37). Catalysed by uroporphyrinogen decarboxylase: hemE.
Heme <=> Heme O. Heme + H2O + trans,trans-Farnesyl diphosphate <=> Heme O + Diphosphate (R07411, EC 2.5.1.141). Catalysed by heme o synthase: VPA0544, VPA0631.
Heme O <=> Heme A. Heme O + H2O + 2 Acceptor <=> Heme A + 2 Reduced acceptor (R07412, EC 1.17.99.9). Catalysed by heme a synthase: VPA0543.
L-Proline <=> 1-Pyrroline-2-carboxylate. L-Proline + NAD+ <=> 1-Pyrroline-2-carboxylate + NADH + H+ (R01246, EC 1.5.1.49). Catalysed by 1-pyrroline-2-carboxylate reductase [NAD(P)H]: VP1333.
L-Proline <=> 1-Pyrroline-2-carboxylate. L-Proline + NADP+ <=> 1-Pyrroline-2-carboxylate + NADPH + H+ (R01249, EC 1.5.1.49). Catalysed by 1-pyrroline-2-carboxylate reductase [NAD(P)H]: VP1333.
Hydroxyproline <=> L-1-Pyrroline-3-hydroxy-5-carboxylate. Hydroxyproline + NAD+ <=> L-1-Pyrroline-3-hydroxy-5-carboxylate + NADH + H+ (R03291, EC 1.5.1.2). Catalysed by pyrroline-5-carboxylate reductase: VP2617.
Hydroxyproline <=> L-1-Pyrroline-3-hydroxy-5-carboxylate. Hydroxyproline + NADP+ <=> L-1-Pyrroline-3-hydroxy-5-carboxylate + NADPH + H+ (R03293, EC 1.5.1.2). Catalysed by pyrroline-5-carboxylate reductase: VP2617.
alpha-D-Ribose 1-phosphate <=> D-Ribose 5-phosphate (R01057, EC 5.4.2.2, 5.4.2.7). Catalysed by phosphoglucomutase: VP0839; phosphopentomutase: VP2434.
UMP <=> UTP. UTP + H2O <=> UMP + Diphosphate (R00662, EC 3.6.1.9, 3.6.1.-). Catalysed by nucleoside triphosphate diphosphatase: VP2563; nucleoside triphosphate pyrophosphatase: VP2688; UTP pyrophosphatase: VP1323.
UMP <=> Uridine. UMP + H2O <=> Uridine + Orthophosphate (R00963, EC 3.1.3.5, 3.1.3.-). Catalysed by 5'-nucleotidase: VPA0855; 5'/3'-nucleotidase: VP2556; pyrimidine 5'-nucleotidase: VPA0217; 5'-nucleotidase / UDP-sugar diphosphatase: VP0748, VP1207.
UMP <=> Uracil. UMP + Diphosphate <=> Uracil + 5-Phospho-alpha-D-ribose 1-diphosphate (R00966, EC 2.4.2.9). Catalysed by uracil phosphoribosyltransferase: VP2284.
UMP <=> Uridine. UTP + Uridine <=> UDP + UMP (R00967). Catalysed by uridine kinase: VP2067.
UMP <=> Uridine. GTP + Uridine <=> GDP + UMP (R00968, EC 2.7.1.48). Catalysed by uridine kinase: VP2067.
UMP <=> Uridine. ITP + Uridine <=> IDP + UMP (R00970). Catalysed by uridine kinase: VP2067.
UMP <=> Uridine. dGTP + Uridine <=> dGDP + UMP (R01880). Catalysed by uridine kinase: VP2067.
UMP <=> Uridine. dTTP + Uridine <=> dTDP + UMP (R02097). Catalysed by uridine kinase: VP2067.
UMP <=> Uridine. dCTP + Uridine <=> dCDP + UMP (R02327). Catalysed by uridine kinase: VP2067.
UMP <=> Uridine. dUTP + Uridine <=> dUDP + UMP (R02332). Catalysed by uridine kinase: VP2067.
UMP <=> Uracil. UMP + H2O <=> Uracil + D-Ribose 5-phosphate (R12955, EC 3.2.2.10). Catalysed by pyrimidine/purine-5'-nucleotide nucleosidase: VP0698.
Riboflavin <=> FMN. FMN + H2O <=> Riboflavin + Orthophosphate (R00548, EC 3.1.3.102). Catalysed by FMN hydrolase / 5-amino-6-(5-phospho-D-ribitylamino)uracil phosphatase: VP2980.
Thiamin diphosphate <=> Thiamin monophosphate. Thiamin diphosphate + H2O <=> Thiamin monophosphate + Orthophosphate (R00615, EC 3.6.1.-). Catalysed by ribosome biogenesis GTPase / thiamine phosphate phosphatase: VP2824, VPA1629.
Thiamin diphosphate <=> Thiamin triphosphate. Thiamin diphosphate + ADP <=> Thiamin triphosphate + AMP (R11319, EC 2.7.4.3). Catalysed by adenylate kinase: VP0822.
Inositol 1-phosphate <=> myo-Inositol. Inositol 1-phosphate + H2O <=> myo-Inositol + Orthophosphate (R01185, EC 3.1.3.25). Catalysed by myo-inositol-1(or 4)-monophosphatase: VP0593.
Menaquinone <=> Menaquinol. Menaquinone + H+ + NADH <=> Menaquinol + NAD+ (R02964, EC 1.6.5.2). Catalysed by NAD(P)H dehydrogenase (quinone): VP2280, VPA1738.
2-Polyprenyl-6-methoxyphenol <=> 2-Polyprenyl-6-methoxy-1,4-benzoquinone. 2-Polyprenyl-6-methoxyphenol + Oxygen <=> 2-Polyprenyl-6-methoxy-1,4-benzoquinone + H2O (R08773, EC 1.14.13.-). Catalysed by 2-octaprenyl-6-methoxyphenol hydroxylase: VP2587.
2-Polyprenyl-6-methoxy-1,4-benzoquinone <=> 2-Polyprenyl-3-methyl-6-methoxy-1,4-benzoquinone. 2-Polyprenyl-6-methoxy-1,4-benzoquinone + S-Adenosyl-L-methionine <=> 2-Polyprenyl-3-methyl-6-methoxy-1,4-benzoquinone + S-Adenosyl-L-homocysteine (R08774). Catalysed by demethylmenaquinone methyltransferase / 2-methoxy-6-polyprenyl-1,4-benzoquinol methylase: VP0095.
